Alanine and Aspartate Metabolism in an organism or community that the file does not name
Subsystem of SRR9220050.asm1 (Gibbons-Lab/2021_microbiome_course_data), a genome-scale metabolic model of an organism or community that the file does not name. It holds 10 reactions and 20 genes.
The model file names no subsystems; reactions are grouped by the subsystem or pathway that their identifiers have in BiGG, VMH, KEGG or MetaCyc, so a group may be only a fragment of its pathway.

reaction | equation | compartment | EC | gene rule | PMID
ALAR: Alanine racemase | L-Alanine ⇌ D-Alanine | cytosol | 5.1.1.1 | k141_24_22 or k141_30_22 or k141_68_20 | -
DAAD: D-Amino acid dehydrogenase | D-Alanine + Flavin adenine dinucleotide oxidized + H2O → Flavin adenine dinucleotide reduced + Ammonium + Pyruvate | cytosol | 1.4.99.1 | k141_24_21 | -
ALATA_L: L-alanine transaminase | 2-Oxoglutarate + L-Alanine ⇌ L-Glutamate + Pyruvate | cytosol | 2.6.1.2 | k141_126_103 or k141_187_4 or k141_203_27 | -
ASPTA: Aspartate transaminase | 2-Oxoglutarate + L-Aspartate ⇌ L-Glutamate + Oxaloacetate | cytosol | 2.6.1.1 | k141_126_103 or k141_187_4 or k141_203_27 or k141_254_75 or k141_25_20 or k141_293_60 or k141_4_28 or k141_68_19 | -
ASNNpp: L-asparaginase | L-Asparagine + H2O → L-Aspartate + Ammonium | periplasm | 3.5.1.1, 3.5.1.38, 3.5.5.4 | k141_121_76 or k141_30_13 | -
ASNN: L-asparaginase | L-Asparagine + H2O → L-Aspartate + Ammonium | cytosol | 3.5.1.1, 3.5.1.38, 3.5.5.4 | k141_121_76 or k141_128_9 or k141_184_51 or k141_30_13 | -
ASNS1: Asparagine synthase (glutamine-hydrolysing) | L-Aspartate + ATP + L-Glutamine + H2O → AMP + L-Asparagine + L-Glutamate + H+ + Diphosphate | cytosol | 6.3.5.4 | k141_128_9 or k141_274_28 | -
ASNS2: Asparagine synthetase | L-Aspartate + ATP + Ammonium → AMP + L-Asparagine + H+ + Diphosphate | cytosol | 6.3.1.1, 6.3.5.4 | k141_274_28 or k141_29_3 or k141_30_13 | -
ASPO1: L-aspartate oxidase | L-Aspartate + H2O + O2 → Hydrogen peroxide + Ammonium + Oxaloacetate | cytosol | 1.4.3.16, 1.4.3.2 | k141_166_55 | -
ASPT: L-aspartase | L-Aspartate → Fumarate + Ammonium | cytosol | 4.3.1.1 | k141_53_62 | -

Genes: k141_24_22, k141_30_22, k141_68_20, k141_126_103, k141_187_4, k141_203_27, k141_121_76, k141_128_9, k141_184_51, k141_30_13, k141_274_28, k141_29_3, k141_166_55, k141_53_62, k141_254_75, k141_25_20, k141_293_60, k141_4_28, k141_68_19, k141_24_21